# Glycerol Metabolism (SMP0443537)

Organism: Fusobacterium periodonticum 1_1_41FAA
Category: Metabolite Pathway / Metabolic
Propagated by homology from SMP0000931

## Summary
Glycerol metabolism starts with glycerol is introduced into the cytoplasm through a glycerol channel GlpF Glycerol is then phosphorylated through an ATP mediated glycerol kinase resulting in a Glycerol 3-phosphate. This compound can also be obtained through a glycerophosphodiester reacting with water through a glycerophosphoryl diester phosphodiesterase or it can also be introduced into the cytoplasm through a glycerol-3-phosphate:phosphate antiporter. Glycerol 3-phosphate is then metabolized into a dihydroxyacetone phosphate in both aerobic or anaerobic conditions. In anaerobic conditions the metabolism is done through the reaction of glycerol 3-phosphate with a menaquinone mediated by a glycerol-3-phosphate dehydrogenase protein complex. In aerobic conditions, the metabolism is done through the reaction of glycerol 3-phosphate with ubiquinone mediated by a glycerol-3-phosphate dehydrogenase [NAD(P]+]. Dihydroxyacetone phosphate is then introduced into the fructose metabolism by turning a dihydroxyacetone into an isomer through a triosephosphate isomerase resulting in a D-glyceraldehyde 3-phosphate which in turn reacts with a phosphate through a NAD dependent Glyceraldehyde 3-phosphate dehydrogenase resulting in a glyceric acid 1,3-biphosphate. This compound is desphosphorylated by a phosphoglycerate kinase resulting in a 3-phosphoglyceric acid.This compound in turn can either react with a 2,3-bisphosphoglycerate-independent phosphoglycerate mutase or a 2,3-bisphosphoglycerate-independent phosphoglycerate mutase resulting in a 2-phospho-D-glyceric acid. This compound interacts with an enolase resulting in a phosphoenolpyruvic acid and water. Phosphoenolpyruvic acid can react either through a AMP driven phosphoenoylpyruvate synthase or a ADP driven pyruvate kinase protein complex resulting in a pyruvic acid. Pyruvic acid reacts with CoA through a NAD driven pyruvate dehydrogenase complex resulting in a carbon dioxide and a Acetyl-CoA which gets incorporated into the TCA cycle pathway.